iSG676_cb (TrinhLab/ctherm-gem): Citric Acid Cycle
Organism: an organism or community that the file does not name
5 reactions and 6 genes.
The model file names no subsystems; reactions are grouped by the subsystem or pathway that their identifiers have in BiGG, VMH, KEGG or MetaCyc, so a group may be only a fragment of its pathway.

- L-Malate <=> Fumarate + H2O in the cytosol. Fumarase (EC 4.2.1.2), encoded by CLO1313_RS03275 or CLO1313_RS03280.
- L-Malate + Nicotinamide adenine dinucleotide <=> H+ + Nicotinamide adenine dinucleotide - reduced + Oxaloacetate in the cytosol. Malate dehydrogenase (EC 1.1.1.299, 1.1.1.37), encoded by CLO1313_RS09495.
- Acetyl-CoA + H2O + Oxaloacetate => Citrate + Coenzyme A + H+ in the cytosol. Citrate synthase (EC 2.3.3.1, 2.3.3.16, 2.3.3.3), encoded by CLO1313_RS02945.
- Citrate <=> Isocitrate in the cytosol. Aconitate hydratase (EC 4.2.1.3), encoded by CLO1313_RS03670.
- Isocitrate + Nicotinamide adenine dinucleotide phosphate => 2-Oxoglutarate + CO2 + Nicotinamide adenine dinucleotide phosphate - reduced in the cytosol. Isocitrate dehydrogenase (NADP) (EC 1.1.1.42), encoded by CLO1313_RS09840.